# Secondary Metabolites: Glyoxylate Cycle (SMP0447779)

Organism: Brevundimonas diminuta 470-4
Category: Metabolite Pathway / Metabolic
Propagated by homology from SMP0000983

## Description
The glyoxylate cycle starts with the interaction of Acetyl-Coa with a water molecule and Oxalacetic acid interact through a Citrate synthase resulting in a release of a coenzyme a and citric acid. The citric acid gets dehydrated through a citrate hydro-lyase resulting in the release of a water molecule and cis-Aconitic acid. The cis-Aconitic acid is then hydrated in an reversible reaction through an aconitate hydratase resulting in an Isocitric acid. The isocitric acid then interacts in a reversible reaction through isocitrate lyase resulting in the release of a succinic acid and a glyoxylic acid. The glyoxylic acid then reacts in a reversible reaction with an acetyl-coa, and a water molecule in a reversible reaction, resulting in a release of a coenzyme A, a hydrogen ion and an L-malic acid. The L-malic acid interacts in a reversible reaction through a NAD driven malate dehydrogenase resulting in the release of NADH, a hydrogen ion and an Oxalacetic acid.